Core_model_1_0_0_alpha (Subasree514/Flux_Simulations): isoleucinebiosynthesisI(fromthreonine), isoleucinebiosynthesisIV
Organism: an organism or community that the file does not name
3 reactions.

1. ACETOOHBUTSYN-RXN:Acetolactate synthase (ACETOOHBUTSYN_RXN_p), EC 2.2.1.6
   H+ + Pyruvate + 2-OXOBUTANOATE -> 2-ACETO-2-HYDROXY-BUTYRATE + CARBON-DIOXIDE  (plastid)

2. ACETOOHBUTREDUCTOISOM-RXN:Ketol-acid reductoisomerase (ACETOOHBUTREDUCTOISOM_RXN_p), EC 1.1.1.86
   H+ + 2-ACETO-2-HYDROXY-BUTYRATE + NADPH -> NADP + 1-KETO-2-METHYLVALERATE  (plastid)

3. DIHYDROXYMETVALDEHYDRAT-RXN:Dihydroxy-acid dehydratase (DIHYDROXYMETVALDEHYDRAT_RXN_p), EC 4.2.1.9
   1-KETO-2-METHYLVALERATE -> H2O + 2-KETO-3-METHYL-VALERATE  (plastid)